SRR9205684.asm1 (Gibbons-Lab/2021_microbiome_course_data): Selenoamino acid metabolism
Organism: an organism or community that the file does not name
6 reactions and 6 genes.
The model file names no subsystems; reactions are grouped by the subsystem or pathway that their identifiers have in BiGG, VMH, KEGG or MetaCyc, so a group may be only a fragment of its pathway.

- H2O + Se-Adenosylselenohomocysteine -> Adenosine + Selenohomocysteine in the cytosol. Se-Adenosylselenohomocysteine hydrolase (EC 3.3.1.1), encoded by k141_115_157.
- H2O + Se-Adenosylselenohomocysteine <-> Adenosine + Selenohomocysteine in the cytosol. Se-Adenosylselenohomocysteine hydrolase (EC 3.3.1.1), encoded by k141_115_157.
- ATP + H+ + Selenate -> Adenylylselenate + Diphosphate in the cytosol. Selenate adenylyltransferase (EC 2.7.7.4), encoded by k141_20_127 or (k141_20_125 and k141_20_126).
- Adenylylselenate + ATP -> 3'-Phosphoadenylylselenate + ADP + H+ in the cytosol. Adenylyl-selenate kinase (EC 2.7.1.25), encoded by k141_20_127 or (k141_20_125 and k141_20_126).
- O-Acetyl-L-serine + Selenide -> Acetate + Selenocysteine in the cytosol. O3-Acetyl-L-serine acetate-lyase (adding hydrogen sulfide), cytosol (EC 2.5.1.47), encoded by k141_115_13.
- NADPH + Selenocysteine -> L-Alanine + NADP+ + Selenide in the cytosol. Selenocysteine lyase (nadph), encoded by k141_92_36.

Genes: k141_115_13, k141_20_127, k141_20_125, k141_20_126, k141_115_157, k141_92_36